genome4 (anttonalberdi/metadeep): L-asparagine biosynthesis III (tRNA-dependent)
Organism: an organism or community that the file does not name
3 reactions and 3 genes.
The model file names no subsystems; reactions are grouped by the subsystem or pathway that their identifiers have in BiGG, VMH, KEGG or MetaCyc, so a group may be only a fragment of its pathway.

- ATP + an L-aspartyl-[tRNAAsn] -> ADP + a 4-phosphooxy-L-aspartyl-[tRNAAsn] in the cytosol. RXN-20080, no gene assigned.
- a 4-phosphooxy-L-aspartyl-[tRNAAsn] + ammonia -> an L-asparaginyl-[tRNAAsn] + phosphate in the cytosol. RXN-20081, no gene assigned.
- L-glutamine + an L-aspartyl-[tRNAAsn] + ATP + H2O -> L-glutamate + an L-asparaginyl-[tRNAAsn] + phosphate + ADP + H+ in the cytosol. anspartyl-tRNA(Asn) amidotransferase, encoded by (NODE_165_length_76063_cov_17.243185_47) or (NODE_165_length_76063_cov_17.243185_46) or (NODE_165_length_76063_cov_17.243185_49).